# Cardiolipin Biosynthesis CL(i-12:0/a-17:0/i-20:0/a-15:0) (SMP0050344, PW051252)

Organism: Homo sapiens
Category: Disease

## Description
Cardiolipin (CL) is an important component of the inner mitochondrial membrane where it constitutes about 20% of the total lipid composition. It is essential for the optimal function of numerous enzymes that are involved in mitochondrial energy metabolism. (Wikipedia) Cardiolipin biosynthesis occurs mainly in the mitochondria, but there also exists an alternative synthesis route for CDP-diacylglycerol that takes place in the endoplasmic reticulum. This second route may supplement this pathway. All membrane-localized enzymes are coloured dark green in the image. First, dihydroxyacetone phosphate (or glycerone phosphate) from glycolysis is used by the cytosolic enzyme glycerol-3-phosphate dehydrogenase [NAD(+)] to synthesize sn-glycerol 3-phosphate. Second, the mitochondrial outer membrane enzyme glycerol-3-phosphate acyltransferase esterifies an acyl-group to the sn-1 position of sn-glycerol 3-phosphate to form 1-acyl-sn-glycerol 3-phosphate (lysophosphatidic acid or LPA). Third, the enzyme 1-acyl-sn-glycerol-3-phosphate acyltransferase converts LPA into phosphatidic acid (PA or 1,2-diacyl-sn-glycerol 3-phosphate) by esterifying an acyl-group to the sn-2 position of the glycerol backbone. PA is then transferred to the inner mitochondrial membrane to continue cardiolipin synthesis. Fourth, magnesium-dependent phosphatidate cytidylyltransferase catalyzes the conversion of PA into CDP-diacylglycerol. Fifth, CDP-diacylglycerol--glycerol-3-phosphate 3-phosphatidyltransferase synthesizes phosphatidylglycerophosphate (PGP). Sixth, phosphatidylglycerophosphatase and protein-tyrosine phosphatase dephosphorylates PGP to form phosphatidylglycerol (PG). Last, cardiolipin synthase catalyzes the synthesis of cardiolipin by transferring a phosphatidyl group from a second CDP-diacylglycerol to PG. It requires a divalent metal cation cofactor. Newly synthesized cardiolipins undergo remodeling, a process carried out by the enzyme tafazzin. A mutated tafazzin gene disrupts this post-synthetic remodeling and causes Barth syndrome (BTHS), an X-linked human disease (PMID: 16973164). BTHS patients seem to lack acyl specificity and consequently, many potential cardiolipin species can exist (PMID: 16226238).

## Steps
1. NADH + Dihydroxyacetone phosphate + Hydrogen Ion => NAD + Glycerol 3-phosphate; enzyme: Glycerol-3-phosphate dehydrogenase [NAD(+)], cytoplasmic (GPD1)
2. Isododecanoyl-CoA + Glycerol 3-phosphate => Coenzyme A + LPA(i-12:0/0:0); enzyme: Glycerol-3-phosphate acyltransferase 1, mitochondrial (GPAM)
3. LPA(i-12:0/0:0) + Anteisoheptadecanoyl-CoA => Coenzyme A + PA(i-12:0/a-17:0); enzyme: 1-acyl-sn-glycerol-3-phosphate acyltransferase epsilon (AGPAT5)
4. Cytidine triphosphate + PA(i-12:0/a-17:0) => CDP-DG(i-12:0/a-17:0) + Pyrophosphate; enzyme: Phosphatidate cytidylyltransferase 2 (CDS2); EC 2.7.7.41
5. CDP-DG(i-12:0/a-17:0) + Glycerol 3-phosphate => Cytidine monophosphate + PGP(i-12:0/a-17:0); enzyme: CDP-diacylglycerol--glycerol-3-phosphate 3-phosphatidyltransferase, mitochondrial (PGS1); EC 2.7.8.5
6. Water + PGP(i-12:0/a-17:0) => Phosphate + PG(i-12:0/a-17:0); enzyme: Phosphatidylglycerophosphatase and protein-tyrosine phosphatase 1 (PTPMT1)
7. CDP-DG(i-20:0/a-15:0) + PG(i-12:0/a-17:0) => Cytidine monophosphate + CL(i-12:0/a-17:0/i-20:0/a-15:0); enzyme: Cardiolipin synthase (CRLS1)

## Linked pathways
Glycolysis via Dihydroxyacetone phosphate

## Proteins
Phosphatidate cytidylyltransferase 2 (CDS2, O95674); Cardiolipin synthase (CRLS1, Q9UJA2); CDP-diacylglycerol--glycerol-3-phosphate 3-phosphatidyltransferase, mitochondrial (PGS1, Q32NB8); Glycerol-3-phosphate acyltransferase 1, mitochondrial (GPAM, Q9HCL2); Glycerol-3-phosphate dehydrogenase [NAD(+)], cytoplasmic (GPD1, P21695); Phosphatidylglycerophosphatase and protein-tyrosine phosphatase 1 (PTPMT1, Q8WUK0); 1-acyl-sn-glycerol-3-phosphate acyltransferase epsilon (AGPAT5, Q9NUQ2)

## Metabolites
Anteisoheptadecanoyl-CoA; CDP-DG(i-12:0/a-17:0); CDP-DG(i-20:0/a-15:0); CL(i-12:0/a-17:0/i-20:0/a-15:0); Coenzyme A; Cytidine monophosphate; Cytidine triphosphate; Dihydroxyacetone phosphate; Glycerol 3-phosphate; Hydrogen Ion; Isododecanoyl-CoA; LPA(i-12:0/0:0); NAD; NADH; PA(i-12:0/a-17:0); PG(i-12:0/a-17:0); PGP(i-12:0/a-17:0); Phosphate; Pyrophosphate; Water

## References
PMID 16678169, PMID 21173190, PMID 22409430, PMID 18238778, PMID 16460752, PMID 24549054, PMID 7772607, PMID 14702039, PMID 17974005